One subsystem of cdm-EX_zn2_e1-no_metals_zincContext_Model (extrevaro/e-merlin), a genome-scale metabolic model of Pseudomonas putida KT2440: 3 reactions and 6 genes.
The model file names no subsystems; reactions are grouped by the subsystem or pathway that their identifiers have in BiGG, VMH, KEGG or MetaCyc, so a group may be only a fragment of its pathway.

1. Glycine hydroxymethyltransferase, reversible, EC 2.1.2.1
   5,6,7,8-Tetrahydrofolate + L-Serine → Glycine + H2O + 5,10-Methylenetetrahydrofolate  (cytosol)
   Genes: PP_0322 or PP_0671

2. L-serine deaminase, EC 4.3.1.15, 4.3.1.17, 4.3.1.19
   L-Serine → Ammonium + Pyruvate  (cytosol)
   Genes: PP_0297 or PP_0987 or PP_3144

3. S-2-hydroxyglutarate oxidase
   O2 + (S)-2-Hydroxyglutarate → 2-Oxoglutarate + Hydrogen peroxide  (cytosol)
   Genes: PP_2910

Genes: PP_0322, PP_0671, PP_0297, PP_0987, PP_3144, PP_2910

Subsystem: Glycine and Serine Metabolism